One subsystem of reduced_model_S4 (LewisLabUCSD/iCHO3K), a genome-scale metabolic model of an organism or community that the file does not name: 31 reactions and 31 genes.

1. Nucleoside triphosphate pyrophosphorylase (utp), EC 3.6.1.8, 3.6.1.9
   h2o + Uridine 5'-triphosphate => H+ + diphosphate + ump c9h11n2o9p  (extracellular space)
   Genes: Itpa

2. carbamoyl-phosphate synthase (glutamine-hydrolysing), EC 6.3.5.5
   2 atp c10h12n5o13p3 + h2o + l-glutamine + bicarbonate => 2 H+ + l-glutamate(1-) + phosphate + 2 adp c10h12n5o10p2 + carbamoyl phosphate  (cytosol)
   Genes: Cad

3. aspartate carbamoyltransferase (reversible)
   l-aspartate(1-) + carbamoyl phosphate <=> H+ + phosphate + n-carbamoyl-l-aspartate  (cytosol)
   Genes: Cad

4. dihydroorotase, EC 3.5.2.3
   h2o + (s)-dihydroorotate; (s)-4,5-dihydroorotate <=> H+ + n-carbamoyl-l-aspartate  (cytosol)
   Genes: Cad

5. Cytosine deaminase, EC 3.5.4.1
   H+ + h2o + cytosine => ammonium + uracil  (cytosol)

6. Dihydrouracil Dehydrogenase (NADP), EC 1.3.1.2
   NADP+ + 5,6-dihydrouracil <=> H+ + NADPH + uracil  (cytosol)
   Genes: Dpyd

7. CTP synthase (glutamine), EC 6.3.4.2
   atp c10h12n5o13p3 + h2o + l-glutamine + Uridine 5'-triphosphate => 2 H+ + l-glutamate(1-) + phosphate + adp c10h12n5o10p2 + ctp c9h12n3o14p3  (cytosol)
   Genes: Ctps2 or Ctps1

8. dihydoorotic acid dehydrogenase (quinone10)
   ubiquinone-10 [mitochondrion] + (s)-dihydroorotate; (s)-4,5-dihydroorotate [cytosol] => ubiquinol-10 [mitochondrion] + orotate c5h3n2o4 [cytosol]
   Genes: Dhodh

9. orotate phosphoribosyltransferase, EC 2.4.2.10
   diphosphate + orotidine 5'-phosphate <=> 5-phospho-alpha-d-ribose 1-diphosphate + orotate c5h3n2o4  (cytosol)
   Genes: Umps

10. dihydropyrimidinase (5,6-dihydrouracil), EC 3.5.2.2
   h2o + 5,6-dihydrouracil => H+ + n-carbamoyl-beta-alanine  (cytosol)
   Genes: Dpys or Dpysl3 or Dpysl2

11. b-ureidopropionase, EC 3.5.1.6
   2 H+ + h2o + n-carbamoyl-beta-alanine => ammonium + co2 + beta-alanine  (cytosol)
   Genes: Upb1

12. dihydropyrimidinase (dihydrothymine), EC 3.5.2.2
   h2o + 5,6-dihydrothymine => H+ + 3-ureidoisobutyrate  (cytosol)
   Genes: Dpys

13. beta-ureidopropionase (D-3-amino-isobutanoate forming)
   2 H+ + h2o + 3-ureidoisobutyrate => ammonium + co2 + d-3-amino-isobutanoate  (cytosol)
   Genes: Upb1

14. dTMP kinase in mitochondria, EC 2.7.4.12, 2.7.4.13, 2.7.4.9
   atp c10h12n5o13p3 + dtmp c10h13n2o8p => adp c10h12n5o10p2 + dtdp c10h13n2o11p2  (mitochondrion)
   Genes: Dtymk

15. dihydrouracil dehydrogenase (NADP), EC 1.3.1.2
   NADP+ + 5,6-dihydrothymine <=> H+ + NADPH + thymine c5h6n2o2  (cytosol)
   Genes: Dpyd

16. 5'-nucleotidase (dUMP), EC 3.1.3.5, 3.1.3.89
   h2o + dump c9h11n2o8p => phosphate + deoxyuridine  (cytosol)
   Genes: Nt5c3a or Nt5c3b or Nt5c or Nt5c2

17. 5'-nucleotidase (UMP), lysosome, EC 3.1.3.5
   h2o + ump c9h11n2o9p => phosphate + uridine  (lysosome)
   Genes: Acp2 or Acp3 or Acp6 or Acp5

18. 5'-nucleotidase (dCMP), EC 3.1.3.5, 3.1.3.89
   h2o + dcmp c9h12n3o7p => phosphate + deoxycytidine  (cytosol)
   Genes: Nt5c1b or Nt5c or Guca1a or Nt5c1a or Nt5c3a or Nt5e

19. 5'-nucleotidase (dCMP), lysosomal, EC 3.1.3.5, 3.1.3.89
   h2o + DCMP => phosphate + 2'-deoxycytidine  (lysosome)
   Genes: Acp2 or Acp3 or Acp6 or Acp5

20. 5'-nucleotidase (CMP), EC 3.1.3.5, 3.1.3.91
   h2o + cmp c9h12n3o8p => phosphate + cytidine  (cytosol)
   Genes: Nt5c3a or Nt5c2 or Nt5c1a or Nt5c or Nt5e or Nt5c1b

21. 5'-nucleotidase (dTMP), EC 3.1.3.35, 3.1.3.5, 3.1.3.89
   h2o + dtmp c10h13n2o8p => phosphate + thymidine c10h14n2o5  (cytosol)
   Genes: Nt5c3a or Nt5c or Nt5c2 or Nt5c1a or Nt5e or Nt5c1b

22. 5'-nucleotidase (dTMP), lysosomal, EC 3.1.3.35, 3.1.3.5, 3.1.3.89
   h2o + dtmp c10h13n2o8p => phosphate + thymidine c10h14n2o5  (lysosome)
   Genes: Acp2 or Acp3 or Acp6 or Acp5

23. orotidine-5'-phosphate decarboxylase, EC 4.1.1.23
   H+ + orotidine 5'-phosphate => co2 + ump c9h11n2o9p  (cytosol)
   Genes: Umps

24. 5'-nucleotidase (UMP), EC 3.1.3.5
   h2o + ump c9h11n2o9p => phosphate + uridine  (cytosol)
   Genes: Nt5c3a or Nt5c or Nt5c2

25. uridine kinase (ATP:Uridine), EC 2.7.1.213, 2.7.1.48
   atp c10h12n5o13p3 + uridine => H+ + adp c10h12n5o10p2 + ump c9h11n2o9p  (cytosol)
   Genes: Uck1 or Uck2 or Uckl1

26. Uridine Kinase, EC 2.7.1.48
   gtp c10h12n5o14p3 + uridine => H+ + gdp c10h12n5o11p2 + ump c9h11n2o9p  (cytosol)
   Genes: Uck1 or Uck2 or Uckl1

27. 2-Deoxyguanosine 5-triphosphate pyrophosphohydrolase Purine metabolism EC:3.6.1.19, EC 3.6.1.-, 3.6.1.9
   h2o + dgtp c10h12n5o13p3 <=> H+ + diphosphate + dgmp c10h12n5o7p  (extracellular space)
   Genes: Itpa

28. (R)-3-Amino-2-methylpropanoate:2-oxoglutarate aminotransferase EC:2.6.1.22
   2-oxoglutarate + d-3-amino-isobutanoate <=> l-glutamate(1-) + 2-methyl-3-oxopropanoate  (mitochondrion)
   Genes: Abat

29. RE0452
   datp c10h12n5o12p3 + DTMP <=> dtdp c10h13n2o11p2 + dadp c10h12n5o9p2  (nucleus)

30. RE0453
   datp c10h12n5o12p3 + dtdp c10h13n2o11p2 <=> dttp c10h13n2o14p3 + dadp c10h12n5o9p2  (nucleus)
   Genes: LOC100765914 or LOC100765627

31. RE2954
   H+ + phosphoenolpyruvate + dtdp c10h13n2o11p2 => pyruvate + dttp c10h13n2o14p3  (cytosol)
   Genes: Pkm

Genes: Itpa, Cad, Upb1, Ctps2, Ctps1, Dhodh, Dpys, Dpysl3, Dpysl2, Dtymk, Dpyd, Nt5c3a, Nt5c3b, Nt5c, Nt5c2, Acp2, Acp3, Acp6, Acp5, Nt5c1b, Guca1a, Nt5c1a, Nt5e, Umps, Abat, LOC100765914, LOC100765627, Pkm, Uck1, Uck2, Uckl1

Subsystem: PYRIMIDINE METABOLISM